Arginine and proline metabolism in Limosilactobacillus fermentum Lf1
Subsystem of Lactobacillus fermentum Lf1 (Tjmoutinho/Lactobacillus), a genome-scale metabolic model of Limosilactobacillus fermentum Lf1. It holds 26 reactions and 23 genes.
The model file names no subsystems; reactions are grouped by the subsystem or pathway that their identifiers have in BiGG, VMH, KEGG or MetaCyc, so a group may be only a fragment of its pathway.

reaction | equation | compartment | EC | gene rule | PMID
rxn02090_c: Creatinine iminohydrolase | H2O + H+ + Creatinine <-> NH3 + N-Methylhydantoin | cytosol | 3.5.4.1, 3.5.4.21 | 1318629_._3_._peg_._707 | -
rxn01635_c: 1-Pyrroline-4-hydroxy-2-carboxylate aminohydrolase (decyclizing) | NH3 + 2,5-Dioxopentanoate -> H2O + H+ + 1-Pyrroline-4-hydroxy-2-carboxylate | cytosol | 3.5.4.22 | 1318629_._3_._peg_._709 | -
rxn05127_c: gamma-glutamyl-gamma aminobutyric acid dehydrogenase | H2O + NADP + gamma-glutamyl-gamma-butyraldehyde -> NADPH + 2 H+ + gamma-Glutamyl-GABA | cytosol | 1.2.1.- | 1318629_._3_._peg_._783 | -
rxn00395_c: L-Arginine iminohydrolase | H2O + L-Arginine -> NH3 + Citrulline | cytosol | 3.5.3.6 | 1318629_._3_._peg_._296 or 1318629_._3_._peg_._296 | -
rxn01637_c: N2-Acetyl-L-ornithine:2-oxoglutarate aminotransferase | 2-Oxoglutarate + N-Acetylornithine <-> L-Glutamate + 2-Acetamido-5-oxopentanoate | cytosol | 2.6.1.11 | 1318629_._3_._peg_._657 | -
rxn00179_c: ATP:L-glutamate 5-phosphotransferase | ATP + L-Glutamate <-> ADP + L-Glutamyl 5-phosphate | cytosol | 2.7.2.11 | 1318629_._3_._peg_._1257 | -
rxn02373_c: L-glutamate-5-semialdehyde:NADP+ 5-oxidoreductase (phosphorylating) | NADPH + H+ + L-Glutamyl 5-phosphate -> NADP + Phosphate + L-Glutamate5-semialdehyde | cytosol | 1.2.1.41 | 1318629_._3_._peg_._1256 | -
rxn02374_c: L-glutamate 5-semialdehyde dehydratase (spontaneous) | L-Glutamate5-semialdehyde -> H2O + H+ + 1-Pyrroline-5-carboxylate | cytosol | - | - | -
rxn00931_c: L-Proline:NADP+ 5-oxidoreductase | NADP + L-Proline <-> NADPH + 2 H+ + 1-Pyrroline-5-carboxylate | cytosol | 1.5.1.2 | 1318629_._3_._peg_._1296 | -
rxn00929_c: L-Proline:NAD+ 5-oxidoreductase | NAD + L-Proline <-> NADH + 2 H+ + 1-Pyrroline-5-carboxylate | cytosol | 1.5.1.2 | 1318629_._3_._peg_._1296 | -
rxn00192_c: Acetyl-CoA:L-glutamate N-acetyltransferase | Acetyl-CoA + L-Glutamate -> CoA + H+ + N-Acetyl-L-glutamate | cytosol | 2.3.1.1 | 1318629_._3_._peg_._659 | -
rxn01636_c: N2-Acetyl-L-ornithine:L-glutamate N-acetyltransferase | L-Glutamate + N-Acetylornithine <-> Ornithine + N-Acetyl-L-glutamate | cytosol | 2.3.1.35 | 1318629_._3_._peg_._659 | -
rxn00470_c: L-ornithine carboxy-lyase (putrescine-forming) | Ornithine + H+ -> CO2 + Putrescine | cytosol | 4.1.1.17 | 1318629_._3_._peg_._777 | -
rxn00471_c: L-ornithine ammonia-lyase (cyclizing; L-proline-forming) | Ornithine -> NH3 + L-Proline | cytosol | 4.3.1.12 | 1318629_._3_._peg_._856 | -
rxn01461_c: L-Arginine:4-aminobutanoate amidinotransferase | L-Arginine + GABA <-> Ornithine + 4-Guanidinobutanoate | cytosol | 2.1.4.1 | 1318629_._3_._peg_._1630 | -
rxn01019_c: Carbamoyl-phosphate:L-ornithine carbamoyltransferase | Ornithine + Carbamoylphosphate -> Phosphate + H+ + Citrulline | cytosol | 2.1.3.3 | 1318629_._3_._peg_._294 | -
rxn01462_c: 4-Guanidinobutanoate amidinohydrolase | H2O + 4-Guanidinobutanoate <-> Urea + GABA | cytosol | 3.5.3.7 | 1318629_._3_._peg_._835 | -
rxn01917_c: ATP:N-acetyl-L-glutamate 5-phosphotransferase | ATP + N-Acetyl-L-glutamate <-> ADP + n-acetylglutamyl-phosphate | cytosol | 2.7.2.8 | 1318629_._3_._peg_._658 or 1318629_._3_._peg_._658 | -
rxn02465_c: N-acetyl-L-glutamate-5-semialdehyde:NADP+ 5-oxidoreductase (phosphrylating) | NADPH + H+ + n-acetylglutamyl-phosphate -> NADP + Phosphate + 2-Acetamido-5-oxopentanoate | cytosol | 1.2.1.38 | 1318629_._3_._peg_._660 | -
rxn02275_c: 4-Guanidinobutanamide amidohydrolase | H2O + 4-Guanidinobutanamide -> NH3 + 4-Guanidinobutanoate | cytosol | 3.5.1.4 | 1318629_._3_._peg_._337 | -
rxn00394_c: L-Arginine amidinohydrolase | H2O + L-Arginine -> Ornithine + Urea | cytosol | 3.5.3.1 | 1318629_._3_._peg_._1536 or 1318629_._3_._peg_._1537 | -
rxn05012_c: carbamoyl-phosphate:N2-acetyl-L-ornithine carbamoyltransferase | Carbamoylphosphate + N-Acetylornithine -> Phosphate + H+ + N-Acetyl-L-citrulline | cytosol | 2.1.3.9 | 1318629_._3_._peg_._1629 or 1318629_._3_._peg_._1634 | -
rxn01851_c: 4-aminobutanal:NAD+ 1-oxidoreductase | H2O + NAD + 4-Aminobutanal -> NADH + 2 H+ + GABA | cytosol | 1.2.1.-, 1.2.1.19, 1.2.1.3 | 1318629_._3_._peg_._783 | -
rxn05126_c: rxn05126 | H2O + NAD + gamma-glutamyl-gamma-butyraldehyde -> NADH + 2 H+ + gamma-Glutamyl-GABA | cytosol | 1.2.1.- | 1318629_._3_._peg_._783 | -
rxn02927_c: N2-succinyl-L-arginine iminohydrolase (decarboxylating) | 2 H2O + 2 H+ + N2-Succinyl-L-arginine -> CO2 + 2 NH3 + N2-Succinyl-L-ornithine | cytosol | 2.6.1.69, 3.5.3.23 | 1318629_._3_._peg_._296 | -
rxn00002_c: Urea-1-carboxylate amidohydrolase | H2O + 3 H+ + Allophanate -> 2 CO2 + 2 NH3 | cytosol | 3.5.1.54 | 1318629_._3_._peg_._1506 and 1318629_._3_._peg_._1507 | -